Xylene degradation in Bacteroides thetaiotaomicron (strain ATCC 29148 / DSM 2079 / NCTC 10582 / E50 / VPI-5482)
Subsystem of Path2Models BMID000000141726, a genome-scale metabolic model of Bacteroides thetaiotaomicron (strain ATCC 29148 / DSM 2079 / NCTC 10582 / E50 / VPI-5482). It holds 1 reaction.
The model assigns no subsystems; reactions are grouped by the KEGG pathway of their KEGG reaction, so a group may be only a fragment of its pathway. Arrows are two-way because the pipeline did not curate directions.

- H(+) + NADH(2-) + acetyl-CoA(4-) ⇌ CoA + acetaldehyde + NAD(+) in the intracellular. acetaldehyde:NAD+ oxidoreductase (CoA-acetylating) (EC 1.2.1.10), no gene assigned.